Cardiolipin Biosynthesis CL(8:0/a-21:0/23:0/24:0) (PW578835)

Organism: Bos taurus
Category: Metabolic
Propagated by homology from PW375164

Description
Cardiolipin (CL) is an important component of the inner mitochondrial membrane where it constitutes about 20% of the total lipid composition. It is essential for the optimal function of numerous enzymes that are involved in mitochondrial energy metabolism (Wikipedia). Cardiolipin biosynthesis occurs mainly in the mitochondria, but there also exists an alternative synthesis route for CDP-diacylglycerol that takes place in the endoplasmic reticulum. This second route may supplement this pathway. All membrane-localized enzymes are coloured dark green in the image. First, dihydroxyacetone phosphate (or glycerone phosphate) from glycolysis is used by the cytosolic enzyme glycerol-3-phosphate dehydrogenase [NAD(+)] to synthesize sn-glycerol 3-phosphate. Second, the mitochondrial outer membrane enzyme glycerol-3-phosphate acyltransferase esterifies an acyl-group to the sn-1 position of sn-glycerol 3-phosphate to form 1-acyl-sn-glycerol 3-phosphate (lysophosphatidic acid or LPA). Third, the enzyme 1-acyl-sn-glycerol-3-phosphate acyltransferase converts LPA into phosphatidic acid (PA or 1,2-diacyl-sn-glycerol 3-phosphate) by esterifying an acyl-group to the sn-2 position of the glycerol backbone. PA is then transferred to the inner mitochondrial membrane to continue cardiolipin synthesis. Fourth, magnesium-dependent phosphatidate cytidylyltransferase catalyzes the conversion of PA into CDP-diacylglycerol. Fifth, CDP-diacylglycerol--glycerol-3-phosphate 3-phosphatidyltransferase synthesizes phosphatidylglycerophosphate (PGP). Sixth, phosphatidylglycerophosphatase and protein-tyrosine phosphatase dephosphorylates PGP to form phosphatidylglycerol (PG). Last, cardiolipin synthase catalyzes the synthesis of cardiolipin by transferring a phosphatidyl group from a second CDP-diacylglycerol to PG. It requires a divalent metal cation cofactor.

Proteins
Glycerol-3-phosphate dehydrogenase [NAD(+)], cytoplasmic (GPD1, Q5EA88); Glycerol-3-phosphate dehydrogenase [NAD(+)], cytoplasmic (GPD1, Q2HJE6); Phosphatidate cytidylyltransferase 2 (CDS2, A0JNC1); CDP-diacylglycerol--glycerol-3-phosphate 3-phosphatidyltransferase, mitochondrial (PGS1, Q2KJ28); Glycerol-3-phosphate acyltransferase; 1-Acyl-sn-glycerol-3-phosphate acyltransferase epsilon; Phosphatidylglycerophosphatase and protein-tyrosine phosphatase 1; Cardiolipin synthase

Genes in the diagram
GPAM, AGPAT4, PTPMT1, CRLS1

Metabolites
Anteisoheneicosanoyl-CoA; Coenzyme A; Cytidine monophosphate; Cytidine triphosphate; Dihydroxyacetone phosphate; Glycerol 3-phosphate; Hydrogen Ion; LysoPA(8:0/0:0); NAD; NADH; Octanoyl-CoA; PA(8:0/a-21:0); PG(16:0/16:0); Phosphate; Pyrophosphate; Water

Reactions among these elements
1. Dihydroxyacetone phosphate + NADH => Glycerol 3-phosphate + NAD; catalyst: Glycerol-3-phosphate dehydrogenase [NAD(+)], cytoplasmic (GPD1)
2. Octanoyl-CoA + Glycerol 3-phosphate => Coenzyme A + LysoPA(8:0/0:0); catalyst: Glycerol-3-phosphate acyltransferase (GNPAT)
3. LysoPA(8:0/0:0) + Anteisoheneicosanoyl-CoA => Coenzyme A + PA(8:0/a-21:0); catalyst: 1-Acyl-sn-glycerol-3-phosphate acyltransferase epsilon